Cardiolipin Biosynthesis CL(16:0/18:0/i-24:0/a-25:0) (SMP0206150, PW207843)

Organism: Homo sapiens
Category: Metabolite Pathway / Metabolic

Summary:
Cardiolipin (CL) is an important component of the inner mitochondrial membrane where it constitutes about 20% of the total lipid composition. It is essential for the optimal function of numerous enzymes that are involved in mitochondrial energy metabolism (Wikipedia). Cardiolipin biosynthesis occurs mainly in the mitochondria, but there also exists an alternative synthesis route for CDP-diacylglycerol that takes place in the endoplasmic reticulum. This second route may supplement this pathway. All membrane-localized enzymes are coloured dark green in the image. First, dihydroxyacetone phosphate (or glycerone phosphate) from glycolysis is used by the cytosolic enzyme glycerol-3-phosphate dehydrogenase [NAD(+)] to synthesize sn-glycerol 3-phosphate. Second, the mitochondrial outer membrane enzyme glycerol-3-phosphate acyltransferase esterifies an acyl-group to the sn-1 position of sn-glycerol 3-phosphate to form 1-acyl-sn-glycerol 3-phosphate (lysophosphatidic acid or LPA). Third, the enzyme 1-acyl-sn-glycerol-3-phosphate acyltransferase converts LPA into phosphatidic acid (PA or 1,2-diacyl-sn-glycerol 3-phosphate) by esterifying an acyl-group to the sn-2 position of the glycerol backbone. PA is then transferred to the inner mitochondrial membrane to continue cardiolipin synthesis. Fourth, magnesium-dependent phosphatidate cytidylyltransferase catalyzes the conversion of PA into CDP-diacylglycerol. Fifth, CDP-diacylglycerol--glycerol-3-phosphate 3-phosphatidyltransferase synthesizes phosphatidylglycerophosphate (PGP). Sixth, phosphatidylglycerophosphatase and protein-tyrosine phosphatase dephosphorylates PGP to form phosphatidylglycerol (PG). Last, cardiolipin synthase catalyzes the synthesis of cardiolipin by transferring a phosphatidyl group from a second CDP-diacylglycerol to PG. It requires a divalent metal cation cofactor.

Reactions among these elements:
1. Dihydroxyacetone phosphate + NADH => Glycerol 3-phosphate + NAD; catalyst: Glycerol-3-phosphate dehydrogenase [NAD(+)], cytoplasmic (GPD1)
2. LysoPA(16:0/0:0) + Stearoyl-CoA => PA(16:0/18:0) + Coenzyme A; catalyst: 1-Acyl-sn-glycerol-3-phosphate acyltransferase epsilon (AGPAT5)
3. Cytidine triphosphate + PA(16:0/18:0) => Pyrophosphate + CDP-DG(16:0/18:0); catalyst: Phosphatidate cytidylyltransferase 2 (CDS2)
4. CDP-DG(16:0/18:0) + Glycerol 3-phosphate => PGP(16:0/18:0) + Cytidine monophosphate; catalyst: CDP-diacylglycerol--glycerol-3-phosphate 3-phosphatidyltransferase, mitochondrial (PGS1)

Proteins:
Glycerol-3-phosphate dehydrogenase [NAD(+)], cytoplasmic (GPD1, P21695); 1-Acyl-sn-glycerol-3-phosphate acyltransferase epsilon (AGPAT5, Q9NUQ2); Phosphatidate cytidylyltransferase 2 (CDS2, O95674); CDP-diacylglycerol--glycerol-3-phosphate 3-phosphatidyltransferase, mitochondrial (PGS1, Q32NB8); Phosphatidylglycerophosphatase and protein-tyrosine phosphatase 1 (PTPMT1, Q8WUK0); Cardiolipin synthase (CRLS1, Q9UJA2); Glycerol-3-phosphate acyltransferase

Genes in the diagram:
GPAM

Metabolites:
CDP-DG(16:0/18:0); CDP-DG(i-24:0/a-25:0); Coenzyme A; Cytidine monophosphate; Cytidine triphosphate; Dihydroxyacetone phosphate; Glycerol 3-phosphate; Hydrogen Ion; LysoPA(16:0/0:0); NAD; NADH; PA(16:0/18:0); PG(16:0/16:0); PGP(16:0/18:0); Phosphate; Pyrophosphate; Stearoyl-CoA; Water

References:
PMID 16678169, PMID 21173190, PMID 22409430, PMID 18238778, PMID 24549054, PMID 7772607, PMID 14702039, PMID 17974005